A KEGG organism pathway
Organism: Streptomyces sp. SCPE 10
Genes are placed on KEGG's reference pathway by orthology. The organism may not use every step.
Only part of this genome's gene assignments is listed here.

## Reactions
  cis-4-Hydroxy-D-proline => 1-Pyrroline-4-hydroxy-2-carboxylate. cis-4-Hydroxy-D-proline + Acceptor <=> 1-Pyrroline-4-hydroxy-2-carboxylate + Reduced acceptor (R11428, EC 1.5.99.-). Catalysed by D-hydroxyproline dehydrogenase subunit alpha: ACSP97_05940.
  LL-2,6-Diaminoheptanedioate <=> meso-2,6-Diaminoheptanedioate (R02735, EC 5.1.1.7). Catalysed by diaminopimelate epimerase: dapF (ACSP97_26200).

The pathway described above: D-Amino acid metabolism - Streptomyces sp. SCPE 10
KEGG pathway stsc00470
Class: Metabolism > Metabolism of other amino acids
